Lactobacillus plantarum strain P31 (Tjmoutinho/Lactobacillus): Glycerophospholipid metabolism
Organism: Lactiplantibacillus plantarum
10 reactions and 11 genes.
The model file names no subsystems; reactions are grouped by the subsystem or pathway that their identifiers have in BiGG, VMH, KEGG or MetaCyc, so a group may be only a fragment of its pathway.

1. sn-Glycero-3-phosphocholine glycerophosphohydrolase, EC 3.1.4.2, 3.1.4.46
   H2O + Glycerophosphocholine => H+ + Glycerol-3-phosphate + Choline  (cytosol)
   Genes: 1590_._328_._peg_._2551 or 1590_._328_._peg_._3187 or 1590_._328_._peg_._568

2. sn-Glycerol-3-phosphate:oxygen 2-oxidoreductase, EC 1.1.3.21
   O2 + Glycerol-3-phosphate => H2O2 + Glycerone-phosphate  (cytosol)
   Genes: 1590_._328_._peg_._2526

3. sn-Glycerol-3-phosphate:NADP+ 2-oxidoreductase, EC 1.1.1.94
   NADP + Glycerol-3-phosphate <=> NADPH + H+ + Glycerone-phosphate  (cytosol)
   Genes: 1590_._328_._peg_._2198 or 1590_._328_._peg_._2198

4. sn-Glycerol-3-phosphate:NAD+ 2-oxidoreductase, EC 1.1.1.8, 1.1.1.94
   NAD + Glycerol-3-phosphate <=> NADH + H+ + Glycerone-phosphate  (cytosol)
   Genes: 1590_._328_._peg_._2198 or 1590_._328_._peg_._2198

5. Acyl-CoA:glycerone-phosphate O-acyltransferase, EC 2.3.1.42
   Glycerone-phosphate + Acyl-CoA <=> CoA + Acylglycerone phosphate  (cytosol)
   Genes: 1590_._328_._peg_._2866

6. sn-Glycero-3-phosphoethanolamine glycerophosphohydrolase, EC 3.1.4.2, 3.1.4.46
   H2O + Glycerophosphoethanolamine <=> H+ + Glycerol-3-phosphate + Aminoethanol  (cytosol)
   Genes: 1590_._328_._peg_._2551 or 1590_._328_._peg_._3187 or 1590_._328_._peg_._568

7. CTP:sn-glycerol-3-phosphate cytidylyltransferase, EC 2.7.7.39
   CTP + Glycerol-3-phosphate <=> PPi + CDPglycerol  (cytosol)
   Genes: 1590_._328_._peg_._2140 or 1590_._328_._peg_._2988

8. ethanolamine ammonia-lyase (acetaldehyde-forming), EC 4.3.1.7
   Aminoethanol <=> NH3 + Acetaldehyde  (cytosol)
   Genes: 1590_._328_._peg_._2053

9. ATP:choline phosphotransferase, EC 2.7.1.32
   ATP + Choline <=> ADP + H+ + Phosphocholine  (cytosol)
   Genes: 1590_._328_._peg_._708

10. CTP:ethanolamine-phosphate cytidylyltransferase, EC 2.7.7.14
   CTP + Phosphoethanolamine <=> PPi + CDPethanolamine  (cytosol)
   Genes: 1590_._328_._peg_._527